AGORA2 Actinobacillus pleuropneumoniae serovar 2 str S1536: Exchange/demand reaction
Organism: Actinobacillus pleuropneumoniae serovar 2 str S1536
148 reactions and 108 genes.

1. Demand for ATP, Cytosolic (DM_atp_c_)
   ATP + Water -> ADP + proton + hydrogenphosphate  (cytosol)

2. DNA replication (dreplication)
   -> DNA replication  (cytosol)
   Genes: APPSER2_RS05105 and unknown gene and APPSER2_RS06340 and (gyrA or APPSER2_RS01300) and unknown gene and (APPSER2_RS07280 or WP_005602126.1) and APPSER2_RS05345 and (APPSER2_RS03660 or WP_005601045.1) and unknown gene and (APPSER2_RS03175 or WP_005600888.1) and APPSER2_RS09135 and unknown gene and APPSER2_RS10305 and APPSER2_RS01195 and APPSER2_RS10300 and APPSER2_RS04115 and unknown gene and APPSER2_RS06465 and (gyrB or APPSER2_RS03855) and unknown gene and APPSER2_RS06085 and APPSER2_RS02620 and unknown gene

3. Protein biosynthesis (pbiosynthesis)
   -> Protein biosynthesis  (cytosol)
   Genes: APPSER2_RS05605 and APPSER2_RS08855 and APPSER2_RS10055 and APPSER2_RS08900 and APPSER2_RS08550 and APPSER2_RS08975 and APPSER2_RS02780 and APPSER2_RS08865 and APPSER2_RS09915 and (APPSER2_RS08085 or APPSER2_RS00960) and APPSER2_RS08885 and APPSER2_RS04760 and APPSER2_RS01660 and unknown gene and APPSER2_RS08880 and APPSER2_RS06185 and unknown gene and APPSER2_RS08935 and unknown gene and APPSER2_RS08905 and APPSER2_RS08890 and (APPSER2_RS07885 or WP_005602304.1) and APPSER2_RS08940 and APPSER2_RS05740 and APPSER2_RS08950 and APPSER2_RS08545 and APPSER2_RS08980 and APPSER2_RS00985 and APPSER2_RS02975 and APPSER2_RS08895 and APPSER2_RS08860 and APPSER2_RS09010 and APPSER2_RS05710 and (APPSER2_RS09175 or APPSER2_RS08965) and unknown gene and APPSER2_RS09065 and APPSER2_RS08870 and APPSER2_RS00095 and APPSER2_RS08910 and APPSER2_RS03070 and APPSER2_RS03785 and APPSER2_RS07405 and APPSER2_RS09755 and APPSER2_RS06930 and APPSER2_RS09080 and APPSER2_RS08955 and APPSER2_RS08970 and APPSER2_RS07290 and APPSER2_RS00070 and APPSER2_RS08995 and APPSER2_RS02775 and APPSER2_RS09535 and APPSER2_RS06935 and APPSER2_RS08945 and APPSER2_RS08555 and APPSER2_RS10060 and APPSER2_RS08875 and APPSER2_RS08925 and APPSER2_RS04105 and APPSER2_RS08915 and APPSER2_RS08930 and APPSER2_RS02735 and APPSER2_RS05705 and APPSER2_RS06825 and (APPSER2_RS09170 or APPSER2_RS04665) and APPSER2_RS04085 and APPSER2_RS08920 and APPSER2_RS07275 and APPSER2_RS04320 and APPSER2_RS05720 and unknown gene and APPSER2_RS02740 and unknown gene and APPSER2_RS02555 and APPSER2_RS00990 and APPSER2_RS07735 and APPSER2_RS08990

4. RNA transcription (rtranscription)
   -> RNA transcription  (cytosol)
   Genes: (WP_005602128.1 or APPSER2_RS07285) and APPSER2_RS04040 and APPSER2_RS09005 and unknown gene and APPSER2_RS02445 and (WP_005618597.1 or APPSER2_RS09760) and APPSER2_RS08595 and APPSER2_RS08985 and APPSER2_RS02895 and unknown genes and APPSER2_RS04330 and APPSER2_RS08590

Boundary reactions, cytosol, leaves the system: 4-Hydroxy-benzyl alcohol; 5-deoxyribose; 5-Methylthio-D-ribose.

Boundary reactions, cytosol, both ways: 4,5-dihydroxy-2,3-pentanedione; Produced biomass.

Boundary reactions, extracellular space, both ways: meso-2,6-Diaminoheptanedioate; 5-Fluorouracil; 7-Aminoclonazepam; chenodeoxycholate; Acetate; Acetaldehyde; N-acetyl-D-glucosamine; N-acetylneuraminate; Adenine; 2-Oxoglutarate; L-alanine; L-alanyl-L-aspartate; L-alanyl-L-glutamine; L-alanyl-L-glutamate; L-alanylglycine; L-alanyl-L-histidine; L-alanyl-L-leucine; L-alanyl-L-threonine; 7-Amino Nitrozepam; Arbutin; L-arginine; L-asparagine; L-aspartate; calcium(2+); Cadmium; L-cysteinylglycine; Chloramphenicol; Choline; Cholate; Citrate; Chloride; Carbon dioxide; Co2+; Cu2+; L-cysteine; Clonazepam; deoxycholic acid; Gemcitabine; 2,2-Difluorodeoxyuridine; glycochenodeoxycholate; 2-deoxy-D-ribose; Ethanol; 5-Fluorocytosine; Fe3+; Formate; D-Fructose; D-Galactose; galactitol; D-Glucosamine; glycolaldehyde; glycocholate; D-glucose; L-glutamine; L-glutamate; Glycine; Glycyl-L-asparagine; Glycyl-L-aspartate; Glycerol; Glycerol 3-phosphate; Gly-Cys; Glycyl-L-glutamine; Glycyl-L-glutamate; Glycylleucine; Glycyl-L-methionine; Glycylphenylalanine; Glycylproline; Glycyl-L-tyrosine; proton; Water; Hydrogen sulfide; Hexadecanoate (n-C16:0); Hg2+; Hypoxanthine; L-isoleucine; Inosine; potassium; D-lactate; L-lactate; Lactulose; L-leucine; L-lysine; L-malate; Maltose; Maltohexaose; maltotriose; D-Mannose; D-Methionine; L-methionine; L-methionyl-L-alanine; L-methionine-R-sulfoxide; L-Methionine Sulfoxide; magnesium; Mn2+; D-Mannitol; Sodium; Nicotinate; Nicotinamide; Nitrosochloramphenicol; Ammonium; NMN; Nitrazepam, Benzalin, Neozepam; O2; octadecanoate (n-C18:0); Ornithine; Lead; L-phenylalanine; Protoheme; hydrogenphosphate; (R)-Pantothenate; Diphosphate; Phenylpropanoate; L-proline; Putrescine; D-ribose; Salicin; D-glucitol; L-serine; Siroheme; sulfate; Spermidine; Succinate; Sucrose; Taurine; taurocholate; taurochenodeoxycholate; Taurodeoxycholic acid; Thiamin; L-threonine; Trehalose; L-tryptophan; thiosulfate(2-); tetradecanoate (n-C14:0); L-tyrosine; uracil; Urea; L-valine; Xanthine; aldehydo-D-xylose; Zinc.